Cardiolipin Biosynthesis CL(10:0/i-13:0/16:0/22:0) (SMP0180686, PW182378)

Organism: Homo sapiens
Category: Metabolite Pathway / Metabolic

Summary:
Cardiolipin (CL) is an important component of the inner mitochondrial membrane where it constitutes about 20% of the total lipid composition. It is essential for the optimal function of numerous enzymes that are involved in mitochondrial energy metabolism (Wikipedia). Cardiolipin biosynthesis occurs mainly in the mitochondria, but there also exists an alternative synthesis route for CDP-diacylglycerol that takes place in the endoplasmic reticulum. This second route may supplement this pathway. All membrane-localized enzymes are coloured dark green in the image. First, dihydroxyacetone phosphate (or glycerone phosphate) from glycolysis is used by the cytosolic enzyme glycerol-3-phosphate dehydrogenase [NAD(+)] to synthesize sn-glycerol 3-phosphate. Second, the mitochondrial outer membrane enzyme glycerol-3-phosphate acyltransferase esterifies an acyl-group to the sn-1 position of sn-glycerol 3-phosphate to form 1-acyl-sn-glycerol 3-phosphate (lysophosphatidic acid or LPA). Third, the enzyme 1-acyl-sn-glycerol-3-phosphate acyltransferase converts LPA into phosphatidic acid (PA or 1,2-diacyl-sn-glycerol 3-phosphate) by esterifying an acyl-group to the sn-2 position of the glycerol backbone. PA is then transferred to the inner mitochondrial membrane to continue cardiolipin synthesis. Fourth, magnesium-dependent phosphatidate cytidylyltransferase catalyzes the conversion of PA into CDP-diacylglycerol. Fifth, CDP-diacylglycerol--glycerol-3-phosphate 3-phosphatidyltransferase synthesizes phosphatidylglycerophosphate (PGP). Sixth, phosphatidylglycerophosphatase and protein-tyrosine phosphatase dephosphorylates PGP to form phosphatidylglycerol (PG). Last, cardiolipin synthase catalyzes the synthesis of cardiolipin by transferring a phosphatidyl group from a second CDP-diacylglycerol to PG. It requires a divalent metal cation cofactor.

Proteins:
Glycerol-3-phosphate dehydrogenase [NAD(+)], cytoplasmic (GPD1, P21695); 1-Acyl-sn-glycerol-3-phosphate acyltransferase epsilon (AGPAT5, Q9NUQ2); Phosphatidate cytidylyltransferase 2 (CDS2, O95674); CDP-diacylglycerol--glycerol-3-phosphate 3-phosphatidyltransferase, mitochondrial (PGS1, Q32NB8); Phosphatidylglycerophosphatase and protein-tyrosine phosphatase 1 (PTPMT1, Q8WUK0); Cardiolipin synthase (CRLS1, Q9UJA2); Glycerol-3-phosphate acyltransferase

Genes in the diagram:
GPAM

Metabolites:
CDP-DG(16:0/22:0); Coenzyme A; Cytidine monophosphate; Cytidine triphosphate; Decanoyl-CoA; Dihydroxyacetone phosphate; Glycerol 3-phosphate; Hydrogen Ion; Isotridecanoyl-CoA; LysoPA(10:0/0:0); NAD; NADH; PA(10:0/i-13:0); PG(16:0/16:0); Phosphate; Pyrophosphate; Water

Reactions among these elements:
1. Dihydroxyacetone phosphate + NADH => Glycerol 3-phosphate + NAD; catalysed by Glycerol-3-phosphate dehydrogenase [NAD(+)], cytoplasmic (GPD1)
2. Decanoyl-CoA + Glycerol 3-phosphate => Coenzyme A + LysoPA(10:0/0:0); catalysed by Glycerol-3-phosphate acyltransferase (GPAM), glycerol-3-phosphate acyltransferase
3. LysoPA(10:0/0:0) + Isotridecanoyl-CoA => Coenzyme A + PA(10:0/i-13:0); catalysed by 1-Acyl-sn-glycerol-3-phosphate acyltransferase epsilon

References:
PMID 16678169, PMID 21173190, PMID 22409430, PMID 16460752, PMID 24549054, PMID 7772607, PMID 14702039, PMID 17974005